Model Exported from COBRA Toolbox (duartetorreserick/Genome-scale_metabolic_reconstruction): Fatty acid biosynthesis
Organism: an organism or community that the file does not name
5 reactions and 10 genes.
The model file names no subsystems; reactions are grouped by the subsystem or pathway that their identifiers have in BiGG, VMH, KEGG or MetaCyc, so a group may be only a fragment of its pathway.

1. 3.1.2.14-RXN (_3.1.2.14-RXN)
   H2O + an oleoyl-[acp] -> H+ + a soluble [acyl-carrier protein] + oleate  (cytosol)
   Genes: G_PHVUL.009G200200 [PHVUL.009G200200] or G_PHVUL.009G164800 [PHVUL.009G164800] or G_PHVUL.009G164200 [PHVUL.009G164200] or G_PHVUL.008G130800 [PHVUL.008G130800] or G_PHVUL.007G034100 [PHVUL.007G034100] or G_PHVUL.003G030100 [PHVUL.003G030100] or G_PHVUL.003G176200 [PHVUL.003G176200]
   Rhea 15058; KEGG R02814

2. 4.2.1.59-RXN (_4.2.1.59-RXN), EC 2.3.1.85, 2.3.1.86
   a (3R)-3-hydroxyoctanoyl-[acp] -> H2O + a (2E)-oct-2-enoyl-[acp]  (cytosol)
   Genes: G_PHVUL.002G207600 [PHVUL.002G207600] or G_PHVUL.006G207200 [PHVUL.006G207200]
   KEGG R04537

3. 2.3.1.180-RXN (_2.3.1.180-RXN)
   H+ + acetyl-CoA + a malonyl-[acp] -> coenzyme A + an acetoacetyl-[acp] + CO2  (cytosol)
   Genes: G_PHVUL.008G086600 [PHVUL.008G086600]
   Rhea 12083; KEGG R10707

4. 4.2.1.58-RXN (_4.2.1.58-RXN), EC 2.3.1.85, 2.3.1.86, 4.2.1.59
   a (3R)-3-hydroxybutanoyl-[acp] -> H2O + a (2E)-but-2-enoyl-[acp]  (cytosol)
   Genes: G_PHVUL.002G207600 [PHVUL.002G207600] or G_PHVUL.006G207200 [PHVUL.006G207200]
   KEGG R04428

5. 3.1.2.21-RXN (_3.1.2.21-RXN)
   H2O + a dodecanoyl-[acp] -> H+ + a soluble [acyl-carrier protein] + laurate  (cytosol)
   Genes: G_PHVUL.003G030100 [PHVUL.003G030100] or G_PHVUL.003G176200 [PHVUL.003G176200]
   Rhea 30120; KEGG R04014